A KEGG organism pathway
Organism: Escherichia coli SMS-3-5 (environmental) (Prokaryotes > Bacteria > Enterobacteria > Escherichia)
Projected from a reference pathway through KEGG orthologs, so not all of it need apply to this organism.

Genes:
- tolC (EcSMS35_3330): outer membrane protein TolC [K12340]
- gspD (EcSMS35_3247): general secretion pathway protein GspD [K02453]
- gspC (EcSMS35_3248): general secretion pathway protein GspC [K02452]
- gspF (EcSMS35_3245): general secretion pathway protein GspF [K02455]
- gspG (EcSMS35_3244): general secretion pathway protein GspG [K02456]
- gspH (EcSMS35_3243): general secretion pathway protein GspH [K02457]
- gspI (EcSMS35_3242): general secretion pathway protein GspI [K02458]
- gspJ (EcSMS35_3241): general secretion pathway protein GspJ [K02459]
- gspK (EcSMS35_3240): general secretion pathway protein GspK [K02460]
- gspL (EcSMS35_3239): general secretion pathway protein GspL [K02461]
- gspM (EcSMS35_3238): general secretion pathway protein GspM [K02462]
- gspE (EcSMS35_3246): general secretory pathway protein GspE [K02454; EC 7.4.2.8]
- secD (EcSMS35_0440): protein-export membrane protein SecD [K03072]
- secF (EcSMS35_0441): protein-export membrane protein SecF [K03074]
- secE (EcSMS35_4429): preprotein translocase subunit secE [K03073]
- secG (EcSMS35_3471): preprotein translocase, SecG subunit [K03075]
- secY (EcSMS35_3595): preprotein translocase, SecY subunit [K03076]
- yajC (EcSMS35_0439): preprotein translocase, YajC subunit [K03210]
- EcSMS35_4072: inner membrane protein OxaA [K03217]
- secA (EcSMS35_0103): preprotein translocase, SecA subunit [K03070; EC 7.4.2.8]
- secM (EcSMS35_0102): secretion monitor protein [K13301]
- ftsY (EcSMS35_3747): cell division protein FtsY [K03110]
- secB (EcSMS35_3946): protein-export chaperone SecB [K03071]
- ffh (EcSMS35_2762): signal recognition particle protein [K03106; EC 3.6.5.4]
- tatA (EcSMS35_4219): sec-independent protein translocase protein TatA [K03116]
- tatB (EcSMS35_4220): twin arginine-targeting protein translocase TatB [K03117]
- tatC (EcSMS35_4221): twin arginine-targeting protein translocase TatC [K03118]
- EcSMS35_0647: twin arginine-targeting protein translocase, TatA/E family [K03425]

This pathway is Bacterial secretion system - Escherichia coli SMS-3-5 (environmental).
KEGG pathway ecm03070
Class: Environmental Information Processing > Membrane transport
